1496.2542.PATRIC.KEGGprot.bhi (csbl/cdifficile_diet_interactions): D-Alanine metabolism
Organism: an organism or community that the file does not name
3 reactions and 6 genes.
The model file names no subsystems; reactions are grouped by the subsystem or pathway that their identifiers have in BiGG, VMH, KEGG or MetaCyc, so a group may be only a fragment of its pathway.
Gene identifiers with a prefix, such as cdf:CD630_34630, appear to be sequence matches in KEGG and can belong to other species.

1. ALAR, EC 5.1.1.1
   L-Alanine <=> D-Alanine  (cytosol)
   Genes: cdf:CD630_34630 or cth:Cthe_2697

2. ALAALAr, EC 6.3.2.4
   2 D-Alanine + ATP => Ala-Ala + ADP + Phosphate + H+  (cytosol)
   Genes: cdf:CD630_14080 or mmn:midi_01206

3. D-Alanine:poly(ribitol phosphate) ligase (AMP-forming), EC 6.1.1.13
   (Ribitol phosphate)n + ATP + D-Alanine <=> O-D-Alanyl-poly(ribitol phosphate) + PPi + AMP + H+  (cytosol)
   Genes: cdc:CD196_2695 or cdc:CD196_2697

Genes: cdf:CD630_14080, mmn:midi_01206, cdf:CD630_34630, cth:Cthe_2697, cdc:CD196_2695, cdc:CD196_2697